Lactobacillus pobuzihii E100301 (Tjmoutinho/Lactobacillus): Exchange and demand reactions
Organism: Ligilactobacillus pobuzihii E100301 = KCTC 13174
99 reactions.

Boundary reactions, extracellular, both ways: H+; Nitrite; L-methionine R-oxide; Pb; Glycine; L-alanylglycine; ala-L-Thr-L; ala-L-glu-L; Salicin; Cd2+; GLUM; D-Fructose; H2O; Cu2+; L-Arabinose; D-Mannitol; Cys-Gly; GLCN; NH3; L-Arginine; Ornithine; Fe2+; Maltose; Glycerol; Gly-Met; Phosphate; L-Methionine; Zn2+; ala-L-asp-L; Sucrose; Dulcose; Gly-Phe; D-Serine; L-Serine; Xylose; D-Methionine; N-Acetyl-D-glucosamine; Butyro-betaine; Gly-Cys; Ursin; LACT; XAN; Gly-Gln; Allantoin; Sorbitol; D-Alanine; Galactose; Cytosine; Mg; L-Malate; Na+; D-Mannose; Thiamin; L-Lysine; BET; Gly-Tyr; fe3; Mn2+; Co2+; ARSENOBETAINE; L-Methionine S-oxide; 2-Oxoglutarate; Hg2+; Ala-Leu; gly-asp-L; D-Glucose; TRHL; D-Ribose; HYXN; crotonobetaine; gly-pro-L; Gly-Leu; BIOT; O2; gly-glu-L; Ala-Gln; Uracil; met-L-ala-L; gly-asn-L; K+; Ala-His; CELB; CO2; ocdca; Sulfate; Nicotinamide ribonucleotide; Riboflavin; PAN; Cl-; Heme; Ca2+; L-Valine; Folate; CoA; Menaquinone 7; L-Tryptophan; Spermidine; L-Isoleucine.
Boundary reactions, cytosol, both ways: Biomass.